glycine biosynthesis II in Bilophila sp. 4_1_30
Subsystem of 693988.0 (lanl/friendlyNets), a genome-scale metabolic model of Bilophila sp. 4_1_30. It holds 3 reactions.
The model file names no subsystems; reactions are grouped by the subsystem or pathway that their identifiers have in BiGG, VMH, KEGG or MetaCyc, so a group may be only a fragment of its pathway.

1. RXN-8629 (rxn25042_c0), EC 1.8.1.4
   DIHYDROLIPOYL-GCVH + NAD => PROTEIN-LIPOYLLYSINE + NADH + H+  (cytosol)

2. glycine:H-protein-lipoyllysine oxidoreductase (decarboxylating, acceptor-amino-methylating) (rxn19764_c0), EC 1.4.4.2
   Glycine + H+ + PROTEIN-LIPOYLLYSINE => CO2 + AMINOMETHYLDIHYDROLIPOYL-GCVH  (cytosol)

3. [protein]-8-S-aminomethyldihydrolipoyllysine:tetrahydrofolate aminomethyltransferase (ammonia-forming) (rxn19766_c0), EC 2.1.2.10
   AMINOMETHYLDIHYDROLIPOYL-GCVH + Tetrahydrofolate => NH3 + 5-10-Methylenetetrahydrofolate + DIHYDROLIPOYL-GCVH  (cytosol)